NAD phosphorylation and transhydrogenation in Flavonifractor plautii
Subsystem of YL31 (AGStecher/OMM12-Resource), a genome-scale metabolic model of Flavonifractor plautii. It holds 6 reactions and 1 gene.

- ATP + NAD → H+ + ADP + NADP in the cytosol. ATP:NAD+ 2'-phosphotransferase (EC 2.7.1.23), encoded by QQR05826_1. KEGG R00104; MetaNetX MNXR101882.
- NAD + GTP → H+ + NADP + GDP in the cytosol. NAD kinase (GTP) (EC 2.7.1.23), encoded by QQR05826_1.
- NAD + dATP → H+ + NADP + dADP in the cytosol. NAD kinase (dATP) (EC 2.7.1.23), encoded by QQR05826_1.
- NAD + dGTP → H+ + NADP + dGDP in the cytosol. NAD kinase (dGTP) (EC 2.7.1.23), encoded by QQR05826_1.
- NAD + dCTP → H+ + NADP + dCDP in the cytosol. NAD kinase (dCTP) (EC 2.7.1.23), encoded by QQR05826_1.
- NAD + TTP → H+ + NADP + dTDP in the cytosol. NAD kinase (dTTP) (EC 2.7.1.23), encoded by QQR05826_1.